One subsystem of Burkholderia.gladioli_23_model (LanCong07/maize), a genome-scale metabolic model of Burkholderia gladioli: 22 reactions and 6 genes.
The model file names no subsystems; reactions are grouped by the subsystem or pathway that their identifiers have in BiGG, VMH, KEGG or MetaCyc, so a group may be only a fragment of its pathway.

1. Adenine deaminase, EC 3.5.4.2
   Adenine + H2O + H+ => Hypoxanthine + Ammonium  (cytosol)

2. Hypoxanthine dehydrogenase, EC 1.17.1.4
   H2O + Hypoxanthine + Nicotinamide adenine dinucleotide => H+ + Nicotinamide adenine dinucleotide - reduced + Xanthine  (cytosol)
   Genes: bin2_SPAdes_re_assembly_contigs_fa_131

3. Xanthine dehydrogenase, EC 1.17.1.4
   H2O + Nicotinamide adenine dinucleotide + Xanthine => H+ + Nicotinamide adenine dinucleotide - reduced + Urate  (cytosol)
   Genes: bin2_SPAdes_re_assembly_contigs_fa_131

4. Adenylate kinase, EC 2.7.4.3
   AMP + ATP <=> 2 ADP  (cytosol)

5. Ap4A synthetase, EC 2.7.7
   2 ATP + H+ => P1,P4-Bis(5'-adenosyl) tetraphosphate + Diphosphate  (cytosol)
   Genes: bin2_SPAdes_re_assembly_contigs_fa_205

6. Ap4A hydrolase, EC 3.6.1.41
   P1,P4-Bis(5'-adenosyl) tetraphosphate + H2O => 2 ADP + 2 H+  (cytosol)

7. Cytidylate kinase (CMP), EC 2.7.4.14, 2.7.4.25
   ATP + CMP <=> ADP + CDP  (cytosol)

8. Pyruvate kinase(4), EC 2.7.1.40
   CDP + H+ + Phosphoenolpyruvate => CTP + Pyruvate  (cytosol)
   Genes: bin2_SPAdes_re_assembly_contigs_fa_119

9. Ribonucleoside-diphosphate reductase (CDP), EC 1.17.4.1
   CDP + Reduced thioredoxin => DCDP + H2O + Oxidized thioredoxin  (cytosol)
   Genes: bin2_SPAdes_re_assembly_contigs_fa_140

10. Nucleoside-diphosphate kinase (ATP:dCDP), EC 2.7.4.6
   ATP + DCDP <=> ADP + DCTP  (cytosol)

11. DTMP kinase, EC 2.7.4.12, 2.7.4.13, 2.7.4.9
   ATP + DTMP <=> ADP + DTDP  (cytosol)

12. RE2954
   DTDP + H+ + Phosphoenolpyruvate => DTTP + Pyruvate  (cytosol)
   Genes: bin2_SPAdes_re_assembly_contigs_fa_119

13. Guanylate kinase (GMP:ATP), EC 2.7.4.8
   ATP + GMP <=> ADP + GDP  (cytosol)

14. 5'-nucleotidase (AMP), EC 3.1.3.5
   AMP + H2O => Adenosine + Phosphate  (cytosol)
   Genes: bin2_SPAdes_re_assembly_contigs_fa_85

15. Nucleoside-triphosphatase (GTP), EC 3.6.1.15, 3.6.1.5, 3.6.5.1, 3.6.5.2, 3.6.5.3, 3.6.5.4, 3.6.5.5, 3.6.5.6
   GTP + H2O => GDP + H+ + Phosphate  (cytosol)
   Genes: bin2_SPAdes_re_assembly_contigs_fa_128

16. Pyruvate kinase(2), EC 2.7.1.40
   H+ + Phosphoenolpyruvate + UDP => Pyruvate + UTP  (cytosol)
   Genes: bin2_SPAdes_re_assembly_contigs_fa_119

17. Pyruvate kinase(3), EC 2.7.1.40
   GDP + H+ + Phosphoenolpyruvate => GTP + Pyruvate  (cytosol)
   Genes: bin2_SPAdes_re_assembly_contigs_fa_119

18. Ribonucleoside-diphosphate reductase (ADP), EC 1.17.4.1
   ADP + Reduced thioredoxin => DADP + H2O + Oxidized thioredoxin  (cytosol)
   Genes: bin2_SPAdes_re_assembly_contigs_fa_140

19. Ribonucleoside-diphosphate reductase (GDP), EC 1.17.4.1
   GDP + Reduced thioredoxin => DGDP + H2O + Oxidized thioredoxin  (cytosol)
   Genes: bin2_SPAdes_re_assembly_contigs_fa_140

20. Ribonucleoside-diphosphate reductase (UDP), EC 1.17.4.1
   Reduced thioredoxin + UDP => DUDP + H2O + Oxidized thioredoxin  (cytosol)
   Genes: bin2_SPAdes_re_assembly_contigs_fa_140

21. Ribonucleoside triphosphate reductase  ATP, EC 1.17.4.2
   ATP + Reduced thioredoxin => DATP + H2O + Oxidized thioredoxin  (cytosol)

22. UMP kinase, EC 2.7.4.14, 2.7.4.22, 2.7.4.4
   ATP + UMP <=> ADP + UDP  (cytosol)

Subsystem: Nucleotide Salvage Pathway